Drug metabolism in Bacillus cereus W
Subsystem of AGORA2 Bacillus cereus W, a genome-scale metabolic model of Bacillus cereus W, version 2.01. It holds 8 reactions and 10 genes.

reaction | equation | compartment | EC | gene rule | PMID
AC5ASAc: 5-aminosalicylic acid acetylation | 5-Aminosalicylic Acid (Mesalamine) + Acetyl-CoA => N-Acetyl-5-Aminosalicylic Acid + CoA | cytosol | - | 405917.4.3650_48.peg | -
ALKP_R788e: Glycerone Phosphate Phosphohydrolase (Fostamatinib) | O2 [extracellular space] + R788 (Fostamatinib) [extracellular space] => CO2 [extracellular space] + H+ [cytosol] + phosphate [cytosol] + R406 [extracellular space] | several | - | 405917.4.2466.peg or 405917.4.367.peg or 405917.4.368.peg | -
CAP_NR: Chloramphenicol Microbiota nitroreduction | Chloramphenicol + H+ + NADPH <=> H2O + NADP+ + Nitrosochloramphenicol | cytosol | - | 405917.4.4783.peg | -
CZP_NR: Clonazepam Microbiota nitroreduction | Clonazepam + 3 H+ + 3 NADPH <=> 7-Aminoclonazepam + 2 H2O + 3 NADP+ | cytosol | - | 405917.4.4783.peg | -
DFDCYTDD: Cytidine Deaminase (Gemcitabine) | Gemcitabine + H2O + H+ => 2,2-Difluorodeoxyuridine + Ammonium | cytosol | - | 405917.4.1382.peg or 405917.4.2420.peg or 405917.4.502.peg | -
FCSND: Cytosine Deaminase (5-Fluorocytosine) | 5-Fluorocytosine + H2O + H+ => 5-Fluorouracil + Ammonium | cytosol | - | 405917.4.2612.peg or 405917.4.2613.peg | -
ISNZDAc: 5-aminosalicylic acid acetylation | Acetyl-CoA + Isoniazid <=> N-Acetylisoniazid + CoA | cytosol | - | 405917.4.3650_48.peg | -
NZP_NR: Nitrazepam Microbiota nitroreduction | 3 H+ + 3 NADPH + Nitrazepam, Benzalin, Neozepam <=> 7-Amino Nitrozepam + 2 H2O + 3 NADP+ | cytosol | - | 405917.4.4783.peg | -